Pentose phosphate pathway in an organism or community that the file does not name
Subsystem of 1496.3132.PATRIC.KEGGprot.bhi (csbl/cdifficile_diet_interactions), a genome-scale metabolic model of an organism or community that the file does not name. It holds 16 reactions and 33 genes.
The model file names no subsystems; reactions are grouped by the subsystem or pathway that their identifiers have in BiGG, VMH, KEGG or MetaCyc, so a group may be only a fragment of its pathway.
The model names genes by KEGG entries, such as mkr:MKOR_00050. These are probably homologs, not this organism's own genes.

1. Phosphogluconate Dehydrogenase (Decarboxylating) (rxn38009_c), EC 1.1.1.351, 1.1.1.44
   6-Phospho-D-gluconate + NADP <-> NADPH + CO2 + D-Ribulose5-phosphate  (cytosol)
   Genes: mkr:MKOR_00050

2. 5-phosphoribose isomerase (rxn38284_c), EC 5.3.1.6
   ribose-5-phosphate <-> D-Ribulose5-phosphate  (cytosol)
   Genes: cdf:CD630_23200 or hor:Hore_17930 or cdf:CD630_34800

3. Erythrose-4-Phosphate Epimerase (rxn28146_c), EC 5.1.3.1
   D-Ribulose5-phosphate <-> D-Xylulose5-phosphate  (cytosol)
   Genes: cdf:CD630_23190 or ciu:G4D55_19145 or cdf:CD630_25750

4. Transketolase (rxn34273_c), EC 2.2.1.1
   D-Xylulose5-phosphate + alpha-D-Ribose 5-phosphate <-> Glyceraldehyde3-phosphate + Sedoheptulose7-phosphate  (cytosol)
   Genes: rfa:A3L23_04943 or apv:Apar_0129 or cdf:CD630_34590 or cdf:CD630_34600 or cdf:CD630_23210 or cdf:CD630_23220

5. Transaldolase (rxn33318_c), EC 2.2.1.2
   Sedoheptulose7-phosphate + Glyceraldehyde3-phosphate <-> D-Erythrose4-phosphate + D-fructose-6-phosphate  (cytosol)
   Genes: jeh:EJN90_09355 or cdc:CD196_2172 or pbq:C3V37_00130

6. D-Fructose 6-phosphate:D-glyceraldehyde-3-phosphate glycolaldehyde transferase (rxn27536_c), EC 2.2.1.1
   D-Xylulose5-phosphate + D-Erythrose4-phosphate <-> Glyceraldehyde3-phosphate + 6-O-phosphonato-beta-D-fructofuranose  (cytosol)
   Genes: rfa:A3L23_04943 or apv:Apar_0129 or cdf:CD630_34590 or cdf:CD630_34600 or cdf:CD630_23210 or cdf:CD630_23220

7. 2-Dehydro-3-Deoxy-D-Gluconate-6-Phosphate D-Glyceraldehyde-3-Phosphate-Lyase (rxn03884_c), EC 4.1.2.-, 4.1.2.14
   2-Keto-3-deoxy-6-phosphogluconate <-> Pyruvate + Glyceraldehyde3-phosphate  (cytosol)
   Genes: cdc:CD196_3441 or str:Sterm_0677

8. 2-Deoxy-D-Ribose-5-Phosphate Acetaldehyde-Lyase (D-Glyceraldehyde-3-Phosphate-Forming) (rxn00784_c), EC 4.1.2.4
   deoxyribose-5-phosphate <-> Acetaldehyde + Glyceraldehyde3-phosphate  (cytosol)
   Genes: cdf:CD630_15020

9. D-Arabino-Hex-3-Ulose-6-Phosphate Isomerase (rxn16622_c), EC 5.3.1.27
   D-arabino-6-Phospho-hex-3-ulose <-> 6-O-phosphonato-beta-D-fructofuranose  (cytosol)
   Genes: mfv:Mfer_1158 or ast:Asulf_00165 or metz:METMT2_0695

10. Phosphoglucomutase (rxn34262_c), EC 5.4.2.2, 5.4.2.7
   Ribose 1-phosphate <-> alpha-D-Ribose 5-phosphate  (cytosol)
   Genes: cdc:CD196_2621 or cdc:CD196_1083 or salx:SALLE_v1c03860 or cdc:CD196_1499

11. Ribokinase (rxn33469_c), EC 2.7.1.15
   D-Ribose + ATP <-> ADP + H+ + ribose-5-phosphate  (cytosol)
   Genes: pvl:AOB99_08105 or cdc:CD196_0315 or mbj:KQ51_01759

12. 5-phosphoribose pyrophosphorylase (rxn38273_c), EC 2.7.6.1
   ATP + ribose-5-phosphate <-> AMP + H+ + PRPP  (cytosol)
   Genes: cdf:CD630_35140

13. ATP:(R)-glycerate 2-phosphotransferase (rxn27876_c), EC 2.7.1.-, 2.7.1.165, 2.7.1.31
   ATP + Glycerate <-> ADP + H+ + 2-Phospho-D-glycerate  (cytosol)
   Genes: caer:CSV91_07250 or cdc:CD196_2876

14. 2-Deoxy-D-ribose 1-phosphate 1,5-phosphomutase (rxn01986_c), EC 5.4.2.7
   deoxyribose-1-phosphate <-> deoxyribose-5-phosphate  (cytosol)
   Genes: cdc:CD196_1083

15. Deoxyribokinase (rxn01987_c), EC 2.7.1.15
   deoxyribose-5-phosphate + ADP + H+ <-> Thyminose + ATP  (cytosol)
   Genes: pvl:AOB99_08105 or cdc:CD196_0315 or mbj:KQ51_01759

16. ATP:2-dehydro-3-deoxy-D-gluconate 6-phosphotransferase (rxn15220_c), EC 2.7.1.45
   ATP + 2-keto-3-deoxygluconate <-> 2-Dehydro-3-deoxy-D-galactonate 6-phosphate + ADP + H+  (cytosol)
   Genes: cdc:CD196_3453

Genes: cdf:CD630_23200, hor:Hore_17930, cdf:CD630_34800, mkr:MKOR_00050, cdc:CD196_2621, cdc:CD196_1083, salx:SALLE_v1c03860, cdc:CD196_1499, cdf:CD630_23190, ciu:G4D55_19145, cdf:CD630_25750, jeh:EJN90_09355, cdc:CD196_2172, pbq:C3V37_00130, mfv:Mfer_1158, ast:Asulf_00165, metz:METMT2_0695, pvl:AOB99_08105, cdc:CD196_0315, mbj:KQ51_01759, cdc:CD196_3441, str:Sterm_0677, caer:CSV91_07250, cdc:CD196_2876, cdc:CD196_3453, rfa:A3L23_04943, apv:Apar_0129, cdf:CD630_34590, cdf:CD630_34600, cdf:CD630_23210, cdf:CD630_23220, cdf:CD630_15020, cdf:CD630_35140